One subsystem of Path2Models BMID000000142737, a genome-scale metabolic model of Corynebacterium pseudotuberculosis 1/06-A: 5 reactions and 5 genes.
The model assigns no subsystems; reactions are grouped by the KEGG pathway of their KEGG reaction, so a group may be only a fragment of its pathway. Arrows are two-way because the pipeline did not curate directions.

reaction | equation | compartment | EC | gene rule | PMID
R03898 | H2O + citraconate(2-) <=> D-erythro-3-methylmalate(2-) | intracellular | 4.2.1.35 | Cp106_0894 or Cp106_0895 | -
(2R,3S)-3-methylmalate:NAD+ oxidoreductase | NADH(2-) + CO(2) + 2-oxobutanoate <=> D-erythro-3-methylmalate(2-) + NAD(+) | intracellular | 1.1.1.85, 1.1.1.n5 | Cp106_0882 | -
(R)-2-Methylmalate hydro-lyase | H2O + citraconate(2-) <=> D-citramalate(2-) | intracellular | 4.2.1.35 | Cp106_0894 or Cp106_0895 | -
pyruvate:pyruvate acetaldehydetransferase (decarboxylating) | H(+) + 2 pyruvate <=> CO(2) + 2-acetyllactate | intracellular | 2.2.1.6, 4.1.3.18 | Cp106_0876 | -
2-Acetolactate carboxy-lyase | H(+) + 2-acetyllactate <=> CO(2) + (R)-acetoin | intracellular | 4.1.1.5 | Cp106_0771 | -

Subsystem: C5-Branched dibasic acid metabolism